phosphatidylcholine acyl editing in Treponema bryantii NK4A124
Subsystem of Treponema_bryantii_NK4A124_[TrebryNK4A124_FD] (thh32/MiMiC2), a genome-scale metabolic model of Treponema bryantii NK4A124. It holds 33 reactions and 4 genes.

1. Butanoate:CoA ligase (AMP-forming), EC 6.2.1.3
   ATP + CoA + Butyrate → H+ + AMP + PPi + Butyryl-CoA  (cytosol)
   Genes: scaffold00008_129241_127694 or scaffold00009_130019_128418 or scaffold00009_126757_125171 or scaffold00018_18813_20252
   KEGG R01176; MetaNetX MNXR106852

2. Palmitate:CoA ligase (AMP-forming), EC 6.2.1.3
   ATP + CoA + Palmitate → H+ + AMP + PPi + Palmitoyl-CoA  (cytosol)
   Genes: scaffold00009_130019_128418 or scaffold00018_18813_20252
   KEGG R01280; MetaNetX MNXR99153

3. FACOAL140(ISO), EC 6.2.1.3
   ATP + CoA + fa1 → AMP + PPi + fa1coa  (cytosol)
   Genes: scaffold00009_130019_128418 or scaffold00018_18813_20252

4. FACOAL150(anteiso), EC 6.2.1.3
   ATP + CoA + fa4 → AMP + PPi + fa4coa  (cytosol)
   Genes: scaffold00009_130019_128418 or scaffold00018_18813_20252

5. FACOAL150(ISO), EC 6.2.1.3
   ATP + CoA + fa3 → AMP + PPi + fa3coa  (cytosol)
   Genes: scaffold00009_130019_128418 or scaffold00018_18813_20252

6. FACOAL160(ISO), EC 6.2.1.3
   ATP + CoA + fa6 → AMP + PPi + fa6coa  (cytosol)
   Genes: scaffold00009_130019_128418 or scaffold00018_18813_20252

7. FACOAL170(anteiso), EC 6.2.1.3
   ATP + CoA + fa12 → AMP + PPi + fa12coa  (cytosol)
   Genes: scaffold00009_130019_128418 or scaffold00018_18813_20252

8. FACOAL170(ISO), EC 6.2.1.3
   ATP + CoA + fa11 → AMP + PPi + fa11coa  (cytosol)
   Genes: scaffold00009_130019_128418 or scaffold00018_18813_20252

9. acyl-coenzyme A ligase, EC 6.2.1.3
   ATP + CoA + Myristic acid → H+ + AMP + PPi + Myristoyl-CoA  (cytosol)
   Genes: scaffold00009_130019_128418 or scaffold00018_18813_20252

10. fatty-acid-CoA ligase (decanoate transport via vectoral Co-A coupling), EC 6.2.1.3
   ATP [cytosol] + CoA [cytosol] + H+ [extracellular space] + Decanoate [extracellular space] → 2 H+ [cytosol] + AMP [cytosol] + PPi [cytosol] + Decanoyl-CoA [cytosol]
   Genes: scaffold00009_130019_128418 or scaffold00018_18813_20252

11. fatty-acid-CoA ligase (dodecanoate transport via vectoral Co-A coupling), EC 6.2.1.3
   ATP [cytosol] + CoA [cytosol] + H+ [extracellular space] + ddca [extracellular space] → 2 H+ [cytosol] + AMP [cytosol] + PPi [cytosol] + Lauroyl-CoA [cytosol]
   Genes: scaffold00009_130019_128418 or scaffold00018_18813_20252

12. fatty-acid-CoA ligase (tetradecanoate transport via vectoral Co-A coupling), EC 6.2.1.3
   ATP [cytosol] + CoA [cytosol] + H+ [extracellular space] + Myristic acid [extracellular space] → 2 H+ [cytosol] + AMP [cytosol] + PPi [cytosol] + Myristoyl-CoA [cytosol]
   Genes: scaffold00009_130019_128418 or scaffold00018_18813_20252

13. fatty-acid-CoA ligase (tetradecenoate transport via vectoral Co-A coupling), EC 6.2.1.3
   ATP [cytosol] + CoA [cytosol] + H+ [extracellular space] + tetradecenoate [extracellular space] → H+ [cytosol] + AMP [cytosol] + PPi [cytosol] + Tetradecenoyl-CoA [cytosol]
   Genes: scaffold00009_130019_128418 or scaffold00018_18813_20252

14. fatty-acid-CoA ligase (hexadecanoate transport via vectoral Co-A coupling), EC 6.2.1.3
   ATP [cytosol] + CoA [cytosol] + H+ [extracellular space] + Palmitate [extracellular space] → 2 H+ [cytosol] + AMP [cytosol] + PPi [cytosol] + Palmitoyl-CoA [cytosol]
   Genes: scaffold00009_130019_128418 or scaffold00018_18813_20252

15. fatty-acid-CoA ligase (hexadecenoate transport via vectoral Co-A coupling), EC 6.2.1.3
   ATP [cytosol] + CoA [cytosol] + H+ [extracellular space] + hexadecenoate [extracellular space] → H+ [cytosol] + AMP [cytosol] + PPi [cytosol] + Hexadecenoyl-CoA [cytosol]
   Genes: scaffold00009_130019_128418 or scaffold00018_18813_20252

16. fatty-acid-CoA ligase (octadecanoate transport via vectoral Co-A coupling), EC 6.2.1.3
   ATP [cytosol] + CoA [cytosol] + H+ [extracellular space] + ocdca [extracellular space] → 2 H+ [cytosol] + AMP [cytosol] + PPi [cytosol] + strcoa [cytosol]
   Genes: scaffold00009_130019_128418 or scaffold00018_18813_20252

17. fatty-acid-CoA ligase (octadecenoate transport via vectoral Co-A coupling), EC 6.2.1.3
   ATP [cytosol] + CoA [cytosol] + H+ [extracellular space] + octadecenoate [extracellular space] → H+ [cytosol] + AMP [cytosol] + PPi [cytosol] + Octadecenoyl-CoA [cytosol]
   Genes: scaffold00009_130019_128418 or scaffold00018_18813_20252

18. fatty-acid-CoA ligase (hexanoate transport via vectoral Co-A coupling), EC 6.2.1.3
   ATP [cytosol] + CoA [cytosol] + H+ [extracellular space] + Hexanoate [extracellular space] → 2 H+ [cytosol] + AMP [cytosol] + PPi [cytosol] + Hexanoyl-CoA [cytosol]
   Genes: scaffold00009_130019_128418 or scaffold00018_18813_20252

19. fatty-acid-CoA ligase (octanoate transport via vectoral Co-A coupling), EC 6.2.1.3
   ATP [cytosol] + CoA [cytosol] + H+ [extracellular space] + octanoate [extracellular space] → 2 H+ [cytosol] + AMP [cytosol] + PPi [cytosol] + Octanoyl-CoA [cytosol]
   Genes: scaffold00009_130019_128418 or scaffold00018_18813_20252

20. octanoyl-CoA ligase, EC 6.2.1.3
   ATP + CoA + octanoate → H+ + AMP + PPi + Octanoyl-CoA  (cytosol)
   Genes: scaffold00009_130019_128418 or scaffold00018_18813_20252
   MetaNetX MNXR99205

21. fatty-acid--CoA ligase (octadecynoate), EC 6.2.1.3
   ATP + CoA + octadecynoate → AMP + PPi + Octadecynoyl-CoA  (cytosol)
   Genes: scaffold00009_130019_128418 or scaffold00018_18813_20252

22. acyl-coenzyme A ligase, EC 6.2.1.3
   ATP + CoA + ocdca → H+ + AMP + PPi + strcoa  (cytosol)
   Genes: scaffold00009_130019_128418 or scaffold00018_18813_20252
   MetaNetX MNXR99164

23. acyl-coenzyme A ligase, EC 6.2.1.3
   ATP + CoA + ddca → H+ + AMP + PPi + Lauroyl-CoA  (cytosol)
   Genes: scaffold00009_130019_128418 or scaffold00018_18813_20252
   MetaNetX MNXR120051

24. fatty-acid--CoA ligase (decanoate), peroxisomal, EC 6.2.1.3
   ATP + CoA + Decanoate → H+ + AMP + PPi + Decanoyl-CoA  (cytosol)
   Genes: scaffold00009_130019_128418 or scaffold00018_18813_20252
   MetaNetX MNXR118203

25. fatty-acid--CoA ligase (Iso-C16:1), EC 6.2.1.3
   ATP + CoA + Fatty acid (Iso-C16:1) ⇌ H+ + AMP + PPi + Iso-C16:1 CoA  (cytosol)
   Genes: scaffold00009_130019_128418 or scaffold00018_18813_20252

26. fatty-acid--CoA ligase (anteiso-C17:1), EC 6.2.1.3
   ATP + CoA + Fatty acid (Anteiso-C17:1) ⇌ H+ + AMP + PPi + Anteiso-C17:1 CoA  (cytosol)
   Genes: scaffold00009_130019_128418 or scaffold00018_18813_20252

27. fatty-acid--CoA ligase (Iso-C17:1), EC 6.2.1.3
   ATP + CoA + Fatty acid (Iso-C17:1) ⇌ H+ + AMP + PPi + Iso-C17:1 CoA  (cytosol)
   Genes: scaffold00009_130019_128418 or scaffold00018_18813_20252

28. fatty-acid--CoA ligase (Iso-C14:0), EC 6.2.1.3
   ATP + CoA + fa1 → AMP + PPi + Iso-C14:0 CoA  (cytosol)
   Genes: scaffold00009_130019_128418 or scaffold00018_18813_20252

29. fatty-acid--CoA ligase (anteiso-C15:0), EC 6.2.1.3
   ATP + CoA + fa4 → AMP + PPi + Anteiso-C15:0 CoA  (cytosol)
   Genes: scaffold00009_130019_128418 or scaffold00018_18813_20252

30. fatty-acid--CoA ligase (Iso-C15:0), EC 6.2.1.3
   ATP + CoA + fa3 → AMP + PPi + Iso-C15:0 CoA  (cytosol)
   Genes: scaffold00009_130019_128418 or scaffold00018_18813_20252

31. fatty-acid--CoA ligase (Iso-C16:0), EC 6.2.1.3
   ATP + CoA + fa6 → AMP + PPi + Iso-C16:0 CoA  (cytosol)
   Genes: scaffold00009_130019_128418 or scaffold00018_18813_20252

32. fatty-acid--CoA ligase (Iso-C17:0), EC 6.2.1.3
   ATP + CoA + fa11 → AMP + PPi + Iso-C17:0 CoA  (cytosol)
   Genes: scaffold00009_130019_128418 or scaffold00018_18813_20252

33. acyl coa transferase (c18:1(c9)), EC 6.2.1.3
   ATP + CoA + Oleate → H+ + AMP + PPi + cis-octadec-9-enoyl-coa  (cytosol)
   Genes: scaffold00009_130019_128418 or scaffold00018_18813_20252
   MetaNetX MNXR122919

Genes: scaffold00008_129241_127694, scaffold00009_130019_128418, scaffold00009_126757_125171, scaffold00018_18813_20252